One subsystem of gel_base_model (margu2/iGEL604-GEM), a genome-scale metabolic model of an organism or community that the file does not name: 11 reactions and 8 genes.

1. geranial:NAD+ oxidoreductase, EC 1.2.1.86
   H2O + NAD+ + Geranial <=> NADH + H+ + Geranic acid  (system)
   Genes: IB49_05715
   Note: Included by getKEGGModelForOrganism (using HMMs)

2. rxn07878, EC 1.3.99.-
   Acceptor + Citronellyl-CoA => Reduced acceptor + Geranoyl-CoA  (system)
   Genes: IB49_16825
   Note: Included by getKEGGModelForOrganism (using HMMs)

3. geranoyl-CoA:carbon-dioxide ligase (ADP-forming), EC 6.4.1.5
   ATP + HCO3- + Geranoyl-CoA => ADP + Orthophosphate + 3-(4-Methylpent-3-en-1-yl)pent-2-enedioyl-CoA  (system)
   Genes: IB49_18380 or IB49_18360
   Note: Included by getKEGGModelForOrganism (using HMMs)

4. 7-methyl-3-oxo-6-octenoyl-CoA:acetyl-CoA C-acyltransferase, EC 2.3.1.16
   CoA + 7-Methyl-3-oxo-6-octenoyl-CoA => Acetyl-CoA + 5-Methylhex-4-enoyl-CoA  (system)
   Genes: IB49_07135
   Note: Included by getKEGGModelForOrganism (using HMMs)

5. 3-hydroxy-5-methylhex-4-enoyl-CoA hydro-lyase, EC 4.2.1.17
   H2O + (2E)-5-Methylhexa-2,4-dienoyl-CoA => 3-Hydroxy-5-methylhex-4-enoyl-CoA  (system)
   Genes: IB49_09530 or IB49_05315
   Note: Included by getKEGGModelForOrganism (using HMMs)

6. 3-hydroxy-5-methylhex-4-enoyl-CoA:NAD+ oxidoreductase, EC 1.1.1.35
   NAD+ + 3-Hydroxy-5-methylhex-4-enoyl-CoA => NADH + H+ + 5-Methyl-3-oxo-4-hexenoyl-CoA  (system)
   Genes: IB49_09530
   Note: Included by getKEGGModelForOrganism (using HMMs)

7. 3-methylcrotonyl-CoA:acetyl-CoA C-acyltransferase, EC 2.3.1.16
   CoA + 5-Methyl-3-oxo-4-hexenoyl-CoA => Acetyl-CoA + 3-Methylcrotonyl-CoA  (system)
   Genes: IB49_07135
   Note: Included by getKEGGModelForOrganism (using HMMs)

8. alcohol dehydrogenase [NAD(P)+], EC 1.1.1.-
   NAD+ + beta-Citronellol => NADH + H+ + (R)-(+)-Citronellal  (system)
   Genes: IB49_15495
   Note: Included by getKEGGModelForOrganism (using HMMs)

9. rxn07876, EC 1.2.1.-
   H2O + NAD+ + (R)-(+)-Citronellal => NADH + H+ + Citronellate  (system)
   Genes: IB49_15495
   Note: Included by getKEGGModelForOrganism (using HMMs)

10. alcohol dehydrogenase [NAD(P)+], EC 1.1.1.-
   NAD+ + (-)-Citronellol => NADH + H+ + (S)-(-)-Citronellal  (system)
   Genes: IB49_15495
   Note: Included by getKEGGModelForOrganism (using HMMs)

11. rxn07885, EC 1.2.1.-
   H2O + NAD+ + (S)-(-)-Citronellal => NADH + H+ + Citronellate  (system)
   Genes: IB49_15495
   Note: Included by getKEGGModelForOrganism (using HMMs)

Genes: IB49_18380, IB49_18360, IB49_05715, IB49_15495, IB49_16825, IB49_07135, IB49_09530, IB49_05315

Subsystem: Geraniol degradation